Nitrogen metabolism in Halogeometricum borinquense (strain ATCC 700274 / DSM 11551 / JCM 10706 / PR3)
Subsystem of Path2Models BMID000000141897, a genome-scale metabolic model of Halogeometricum borinquense (strain ATCC 700274 / DSM 11551 / JCM 10706 / PR3). It holds 24 reactions and 31 genes.
The model assigns no subsystems; reactions are grouped by the KEGG pathway of their KEGG reaction, so a group may be only a fragment of its pathway. Arrows are two-way because the pipeline did not curate directions.

1. L-Glutamate:ammonia ligase (ADP-forming), EC 6.3.1.2
   H(+) + L-glutamine zwitterion + ADP + phosphate <-> NH4(+) + ATP + L-glutamate  (intracellular)
   Genes: glnA or glnA2 or MetaCyc_GCNS_3612_MONOMER or MetaCyc_GCNS_3633_MONOMER or MetaCyc_GCNS_2950_MONOMER

2. L-Glutamate:NADP+ oxidoreductase (transaminating), EC 1.4.1.13
   H(+) + 2-oxoglutarate + L-glutamine zwitterion + NADPH <-> NADP(+) + 2 L-glutamate  (intracellular)
   Genes: gltB or HBOR_RS07810 or HBOR_RS08600 or gdhB or HBOR_RS10385 or HBOR_RS16960 or HBOR_RS10770 or MetaCyc_GCNS_2350_MONOMER

3. L-glutamate:NAD+ oxidoreductase (transaminating), EC 1.4.1.14
   H(+) + NADH(2-) + 2-oxoglutarate + L-glutamine zwitterion <-> NAD(+) + 2 L-glutamate  (intracellular)
   Genes: gltB or HBOR_RS07810 or HBOR_RS08600 or gdhB or HBOR_RS10385 or HBOR_RS16960 or HBOR_RS10770 or MetaCyc_GCNS_2350_MONOMER

4. L-glutamate:NAD+ oxidoreductase (deaminating), EC 1.4.1.2, 1.4.1.3, 1.4.1.4
   H2O + NAD(+) + L-glutamate <-> H(+) + NADH(2-) + NH4(+) + 2-oxoglutarate  (intracellular)
   Genes: HBOR_RS08600 or gdhB or HBOR_RS07810 or HBOR_RS10385 or gltB or HBOR_RS16960 or MetaCyc_GCNS_1785_MONOMER

5. L-Glutamate:NADP+ oxidoreductase (deaminating), EC 1.4.1.13, 1.4.1.2, 1.4.1.3, 1.4.1.4
   H2O + NADP(+) + L-glutamate <-> H(+) + NH4(+) + 2-oxoglutarate + NADPH  (intracellular)
   Genes: HBOR_RS08600 or gdhB or HBOR_RS07810 or HBOR_RS10385 or gltB or HBOR_RS16960 or MetaCyc_GCNS_2350_MONOMER or MetaCyc_GCNS_1784_MONOMER

6. L-glutamate:ferredoxin oxidoreductase (transaminating), EC 1.4.7.1
   2 H(+) + 2 reduced ferredoxin + 2-oxoglutarate + L-glutamine zwitterion <-> 2 oxidized ferredoxin + 2 L-glutamate  (intracellular)
   Genes: MetaCyc_GCNS_2350_MONOMER

7. Ammonia:ferredoxin oxidoreductase, EC 1.7.7.1
   7 H(+) + nitrite + 6 reduced ferredoxin <-> NH4(+) + 6 oxidized ferredoxin + 2 H2O  (intracellular)
   Genes: HBOR_RS02140 or HBOR_RS18220

8. nitrite:ferredoxin oxidoreductase, EC 1.7.7.2
   nitrite + 2 oxidized ferredoxin + H2O <-> 2 reduced ferredoxin + nitrate  (intracellular)
   Genes: HBOR_RS16825 or HBOR_RS16830 or narG or narH

9. nitrite:acceptor oxidoreductase, EC 1.7.99.4
   nitrite + H2O + an oxidized electron acceptor <-> nitrate + AH2  (intracellular)
   Genes: HBOR_RS16825 or HBOR_RS16830 or narG or narH or MetaCyc_GCNS_3503_MONOMER or MetaCyc_GCNS_3504_MONOMER

10. nitrite:NAD+ oxidoreductase, EC 1.17.3.2, 1.7.1.1, 1.7.1.2
   H(+) + NADH(2-) + nitrate <-> nitrite + H2O + NAD(+)  (intracellular)
   Genes: HBOR_RS16825 or HBOR_RS16830 or narG or narH

11. nitrous-oxide:NAD+ oxidoreductase, EC 1.7.1.14, 1.7.2.5, 1.7.99.7
   H2O + dinitrogen oxide + NAD(+) <-> H(+) + NADH(2-) + 2 nitric oxide  (intracellular)
   Genes: HBOR_RS16485

12. NIRBD-RXN.c, EC 1.6.6.-, 1.7.1.4
   5 H(+) + 3 NADH(2-) + nitrite <-> NH4(+) + 2 H2O + 3 NAD(+)  (intracellular)
   Genes: HBOR_RS02140 or HBOR_RS18220

13. R09809, EC 1.7.1.14
   H2O + dinitrogen oxide <-> NH4(+) + nitric oxide  (intracellular)
   Genes: HBOR_RS16485

14. Nitrite reductase (NAD(P)H), EC 1.7.1.4
   5 H(+) + nitrite + 3 NADPH <-> NH4(+) + 2 H2O + 3 NADP(+)  (intracellular)
   Genes: HBOR_RS02140 or HBOR_RS18220 or MetaCyc_GCNS_756_MONOMER

15. nitrite:NADP+ oxidoreductase, EC 1.7.1.1, 1.7.1.2, 1.7.1.3
   H(+) + nitrate + NADPH <-> nitrite + H2O + NADP(+)  (intracellular)
   Genes: HBOR_RS16825 or HBOR_RS16830 or narG or narH

16. nitrous-oxide:NADP+ oxidoreductase, EC 1.7.1.14, 1.7.2.5
   H2O + NADP(+) + dinitrogen oxide <-> H(+) + 2 nitric oxide + NADPH  (intracellular)
   Genes: HBOR_RS16485 or MetaCyc_GCNS_3429_MONOMER

17. nitric-oxide:ferricytochrome-c oxidoreductase, EC 1.7.2.1
   H2O + nitric oxide + ferricytochrome c <-> H(+) + nitrite + ferrocytochrome c  (intracellular)
   Genes: nirK

18. nitrogen:ferricytochrome-c oxidoreductase (N2O-forming), EC 1.7.2.4
   H2O + 2 ferricytochrome c + dinitrogen <-> 2 H(+) + 2 ferrocytochrome c + dinitrogen oxide  (intracellular)
   Genes: nosZ

19. nitrous-oxide:ferricytochrome-c oxidoreductase, EC 1.7.2.5
   H2O + 2 ferricytochrome c + dinitrogen oxide <-> 2 H(+) + 2 nitric oxide + 2 ferrocytochrome c  (intracellular)
   Genes: HBOR_RS16485

20. ammonia:ferricytochrome-c oxidoreductase, EC 1.7.2.2
   6 H(+) + nitrite + 6 ferrocytochrome c <-> NH4(+) + 2 H2O + 6 ferricytochrome c  (intracellular)
   Genes: HBOR_RS02140 or HBOR_RS18220

21. Carbon-dioxide:ammonia ligase (ADP-forming,carbamate-phosphorylating), EC 6.3.4.16
   3 H(+) + carbamoyl phosphate(2-) + 2 ADP + phosphate <-> CO(2) + NH4(+) + H2O + 2 ATP  (intracellular)
   Genes: MetaCyc_GCNS_788_MONOMER

22. carbonate hydro-lyase (carbon-dioxide-forming), EC 1.6.5.4, 4.2.1.1
   H(+) + bicarbonate <-> CO(2) + H2O  (intracellular)
   Genes: HBOR_RS10530 or MetaCyc_GCNS_2181_MONOMER

23. nitric-oxide:oxidized azurin oxidoreductase, EC 1.7.2.1
   H2O + nitric oxide + an oxidized azurin <-> H(+) + nitrite + a reduced azurin  (intracellular)
   Genes: nirK

24. R09808, EC 1.7.1.14
   dinitrogen oxide + dinitrogen <-> hydrogen azide + nitric oxide  (intracellular)
   Genes: HBOR_RS16485

Genes: gltB, HBOR_RS07810, HBOR_RS08600, gdhB, HBOR_RS10385, HBOR_RS16960, HBOR_RS10770, MetaCyc_GCNS_2350_MONOMER, MetaCyc_GCNS_1785_MONOMER, MetaCyc_GCNS_1784_MONOMER, glnA, glnA2, MetaCyc_GCNS_3612_MONOMER, MetaCyc_GCNS_3633_MONOMER, MetaCyc_GCNS_2950_MONOMER, HBOR_RS16825, HBOR_RS16830, narG, narH, MetaCyc_GCNS_3503_MONOMER, MetaCyc_GCNS_3504_MONOMER, HBOR_RS02140, HBOR_RS18220, nirK, nosZ, HBOR_RS10530, MetaCyc_GCNS_2181_MONOMER, HBOR_RS16485, MetaCyc_GCNS_3429_MONOMER, MetaCyc_GCNS_756_MONOMER, MetaCyc_GCNS_788_MONOMER